Cardiolipin Biosynthesis CL(15:1(11Z)/15:1(11Z)/16:1(11Z)/20:1(11Z)) (PW011846)

Organism: Saccharomyces cerevisiae S288C
Source: YMDB

Proteins
Probable 1-acyl-sn-glycerol-3-phosphate acyltransferase (SLC1, YDL052C, P33333); Glycerol-3-phosphate O-acyltransferase 1 (GPT1, YBL011W, P32784); Glycerol-3-phosphate O-acyltransferase 2 (GPT2, YKR067W, P36148); Lysophospholipid acyltransferase (ALE1, YOR175C, Q08548); CDP-diacylglycerol--glycerol-3-phosphate 3-phosphatidyltransferase (PGS1, YCL004W, P25578); Phosphatidate cytidylyltransferase (CDS1, YBR029C, P38221); Cardiolipin synthase (CRD1, YDL142C, Q07560); Lipase 5 (TGL5, YOR081C, Q12043); Lipase 4 (TGL4, YKR089C, P36165); Phosphatidylglycerophosphatase GEP4, mitochondrial (GEP4, YHR100C, P38812); Taz1p (N1NWI7); Cld1p (N1P9W4); Mitochondrial distribution and morphology protein 35 (MDM35, YKL053C-A, O60200); Mitochondrial distribution and morphology protein 10 (MDM10, YAL010C, P18409); Maintenance of mitochondrial morphology protein 1 (MMM1, YLL006W, P41800); Mitochondrial distribution and morphology protein 34 (MDM34, YGL219C, P53083); Phosphatidate cytidylyltransferase, mitochondrial (TAM41, YGR046W, P53230); Protein UPS1, mitochondrial (UPS1, YLR193C, Q05776); Lysophosphatidic acid:oleoyl-CoA acyltransferase 1 (LOA1, YPR139C, Q06508); Mitochondrial distribution and morphology protein 12 (MDM12, YOL009C, Q92328)

Metabolites
Coenzyme A; Glycerol 3-phosphate; Pyrophosphate; LPA(16:0/0:0); Cytidine triphosphate; Palmityl-CoA; Dihydroxyacetone phosphate; Cytidine monophosphate; NADPH; NADP; hexadec-2-enoyl-CoA; palmitoyl-CoA; hydron; water; phosphate; PA(16:0/16:1(9Z)); CL(15:1(11Z)/15:1(11Z)/16:1(11Z)/20:1(11Z)); 1-MLCL(0:0/16:0/16:0/16:0); 2-MLCL(16:0/16:0/16:0/0:0); CDP-DG(15:1(11Z)/15:1(11Z)); CDP-DG(16:1(11Z)/20:1(11Z)); PA(15:1(11Z)/15:1(11Z)); PGP(15:1(11Z)/15:1(11Z)); PG(15:1(11Z)/15:1(11Z)); Glycerone phosphate

Reactions of these enzymes among the pathway's metabolites
1. PA(15:1(11Z)/15:1(11Z)) + Hydrogen Ion + Cytidine triphosphate => Pyrophosphate + CDP-DG(15:1(11Z)/15:1(11Z)); enzyme: Phosphatidate cytidylyltransferase (CDS1), Phosphatidate cytidylyltransferase, mitochondrial (TAM41)
2. CDP-DG(15:1(11Z)/15:1(11Z)) + Glycerol 3-phosphate => PGP(15:1(11Z)/15:1(11Z)) + Hydrogen Ion + Cytidine monophosphate; enzyme: CDP-diacylglycerol--glycerol-3-phosphate 3-phosphatidyltransferase (PGS1)
3. PGP(15:1(11Z)/15:1(11Z)) + Water => Phosphate + PG(15:1(11Z)/15:1(11Z)); enzyme: Phosphatidylglycerophosphatase GEP4, mitochondrial (GEP4)
4. PG(15:1(11Z)/15:1(11Z)) + CDP-DG(16:1(11Z)/20:1(11Z)) => Cytidine monophosphate + Hydrogen Ion + CL(15:1(11Z)/15:1(11Z)/16:1(11Z)/20:1(11Z)); enzyme: Cardiolipin synthase (CRD1)
5. CL(15:1(11Z)/15:1(11Z)/16:1(11Z)/20:1(11Z)) => 1-MLCL(0:0/16:0/16:0/16:0); enzyme: Cld1p (N1P9W4)
6. 2-MLCL(16:0/16:0/16:0/0:0) => CL(15:1(11Z)/15:1(11Z)/16:1(11Z)/20:1(11Z)); enzyme: Taz1p (N1NWI7)